One subsystem of EMBL GEMs Collinsella tanakaei YIT 12063, a genome-scale metabolic model of Collinsella tanakaei YIT 12063: 11 reactions and 13 genes.
The model file names no subsystems; reactions are grouped by the subsystem or pathway that their identifiers have in BiGG, VMH, KEGG or MetaCyc, so a group may be only a fragment of its pathway.

1. Acetate kinase, EC 2.7.2.15
   Acetate + ATP ⇌ Acetyl phosphate + ADP  (cytosol)
   Genes: HMPREF9452_RS03140

2. Phosphotransacetylase, EC 2.3.1.8
   Acetyl-CoA + Phosphate ⇌ Acetyl phosphate + CoA  (cytosol)
   Genes: pta

3. Lactate racemase, EC 5.1.2.1
   L-Lactate ⇌ D-Lactate  (cytosol)
   Genes: larA

4. D-lactate dehydrogenase, EC 1.1.1.28
   D-Lactate + NAD+ ⇌ H+ + NADH + Pyruvate  (cytosol)
   Genes: HMPREF9452_RS08610

5. Pyruvate formate lyase, EC 2.3.1.54
   CoA + Pyruvate → Acetyl-CoA + Formate  (cytosol)
   Genes: pflB or (cutD and cutC) or (pflA and pflB)

6. Acetaldehyde dehydrogenase (acetylating), EC 1.2.1.10
   Acetaldehyde + CoA + NAD+ ⇌ Acetyl-CoA + H+ + NADH  (cytosol)
   Genes: adhE or HMPREF9452_RS03710

7. Acetaldehyde dehydrogenase
   Acetyl-CoA + 2 H+ + 2 NADH → CoA + Ethanol + 2 NAD+  (cytosol)
   Genes: adhE

8. Alcohol dehydrogenase (ethanol), EC 1.1.1.71
   Ethanol + NAD+ ⇌ Acetaldehyde + H+ + NADH  (cytosol)
   Genes: adhE or HMPREF9452_RS03680

9. Succinyl-CoA:acetate CoA transferase, EC 2.8.3.18
   Acetate + Succinyl-CoA ⇌ Acetyl-CoA + Succinate  (cytosol)

10. D-Lactaldehyde NAD+ oxidoreductase (glutathione-formylating)
   Reduced glutathione + D-Lactaldehyde + NAD+ ⇌ H+ + (R)-S-Lactoylglutathione + NADH  (cytosol)

11. Oxaloacetate decarboxylase, EC 4.1.1.3
   H+ + Oxaloacetate → CO2 + Pyruvate  (cytosol)
   Genes: HMPREF9452_RS08120 or eda

Subsystem: Pyruvate metabolism